Cardiolipin Biosynthesis CL(i-13:0/a-25:0/i-20:0/a-21:0) (SMP0056817, PW057738)

Organism: Homo sapiens
Category: Disease

Description:
Cardiolipin (CL) is an important component of the inner mitochondrial membrane where it constitutes about 20% of the total lipid composition. It is essential for the optimal function of numerous enzymes that are involved in mitochondrial energy metabolism. (Wikipedia) Cardiolipin biosynthesis occurs mainly in the mitochondria, but there also exists an alternative synthesis route for CDP-diacylglycerol that takes place in the endoplasmic reticulum. This second route may supplement this pathway. All membrane-localized enzymes are coloured dark green in the image. First, dihydroxyacetone phosphate (or glycerone phosphate) from glycolysis is used by the cytosolic enzyme glycerol-3-phosphate dehydrogenase [NAD(+)] to synthesize sn-glycerol 3-phosphate. Second, the mitochondrial outer membrane enzyme glycerol-3-phosphate acyltransferase esterifies an acyl-group to the sn-1 position of sn-glycerol 3-phosphate to form 1-acyl-sn-glycerol 3-phosphate (lysophosphatidic acid or LPA). Third, the enzyme 1-acyl-sn-glycerol-3-phosphate acyltransferase converts LPA into phosphatidic acid (PA or 1,2-diacyl-sn-glycerol 3-phosphate) by esterifying an acyl-group to the sn-2 position of the glycerol backbone. PA is then transferred to the inner mitochondrial membrane to continue cardiolipin synthesis. Fourth, magnesium-dependent phosphatidate cytidylyltransferase catalyzes the conversion of PA into CDP-diacylglycerol. Fifth, CDP-diacylglycerol--glycerol-3-phosphate 3-phosphatidyltransferase synthesizes phosphatidylglycerophosphate (PGP). Sixth, phosphatidylglycerophosphatase and protein-tyrosine phosphatase dephosphorylates PGP to form phosphatidylglycerol (PG). Last, cardiolipin synthase catalyzes the synthesis of cardiolipin by transferring a phosphatidyl group from a second CDP-diacylglycerol to PG. It requires a divalent metal cation cofactor. Newly synthesized cardiolipins undergo remodeling, a process carried out by the enzyme tafazzin. A mutated tafazzin gene disrupts this post-synthetic remodeling and causes Barth syndrome (BTHS), an X-linked human disease (PMID: 16973164). BTHS patients seem to lack acyl specificity and consequently, many potential cardiolipin species can exist (PMID: 16226238).

Proteins:
Phosphatidate cytidylyltransferase 2 (CDS2, O95674); Cardiolipin synthase (CRLS1, Q9UJA2); CDP-diacylglycerol--glycerol-3-phosphate 3-phosphatidyltransferase, mitochondrial (PGS1, Q32NB8); Glycerol-3-phosphate acyltransferase 1, mitochondrial (GPAM, Q9HCL2); Glycerol-3-phosphate dehydrogenase [NAD(+)], cytoplasmic (GPD1, P21695); Phosphatidylglycerophosphatase and protein-tyrosine phosphatase 1 (PTPMT1, Q8WUK0); 1-acyl-sn-glycerol-3-phosphate acyltransferase epsilon (AGPAT5, Q9NUQ2)

Metabolites:
Anteisopentacosanoyl-CoA; CDP-DG(i-13:0/a-25:0); CDP-DG(i-20:0/a-21:0); CL(i-13:0/a-25:0/i-20:0/a-21:0); Coenzyme A; Cytidine monophosphate; Cytidine triphosphate; Dihydroxyacetone phosphate; Glycerol 3-phosphate; Hydrogen Ion; Isotridecanoyl-CoA; LPA(i-13:0/0:0); NAD; NADH; PA(i-13:0/a-25:0); PG(i-13:0/a-25:0); PGP(i-13:0/a-25:0); Phosphate; Pyrophosphate; Water

Steps:
1. NADH + Dihydroxyacetone phosphate + Hydrogen Ion => NAD + Glycerol 3-phosphate; catalyst: Glycerol-3-phosphate dehydrogenase [NAD(+)], cytoplasmic (GPD1)
2. Isotridecanoyl-CoA + Glycerol 3-phosphate => Coenzyme A + LPA(i-13:0/0:0); catalyst: Glycerol-3-phosphate acyltransferase 1, mitochondrial (GPAM)
3. LPA(i-13:0/0:0) + Anteisopentacosanoyl-CoA => Coenzyme A + PA(i-13:0/a-25:0); catalyst: 1-acyl-sn-glycerol-3-phosphate acyltransferase epsilon (AGPAT5)
4. Cytidine triphosphate + PA(i-13:0/a-25:0) => CDP-DG(i-13:0/a-25:0) + Pyrophosphate; catalyst: Phosphatidate cytidylyltransferase 2 (CDS2); EC 2.7.7.41
5. CDP-DG(i-13:0/a-25:0) + Glycerol 3-phosphate => Cytidine monophosphate + PGP(i-13:0/a-25:0); catalyst: CDP-diacylglycerol--glycerol-3-phosphate 3-phosphatidyltransferase, mitochondrial (PGS1); EC 2.7.8.5
6. Water + PGP(i-13:0/a-25:0) => PG(i-13:0/a-25:0) + Phosphate; catalyst: Phosphatidylglycerophosphatase and protein-tyrosine phosphatase 1 (PTPMT1)
7. CDP-DG(i-20:0/a-21:0) + PG(i-13:0/a-25:0) => Cytidine monophosphate + CL(i-13:0/a-25:0/i-20:0/a-21:0); catalyst: Cardiolipin synthase (CRLS1)

Linked pathways:
Glycolysis via Dihydroxyacetone phosphate

References:
PMID 16678169, PMID 21173190, PMID 22409430, PMID 18238778, PMID 16460752, PMID 24549054, PMID 7772607, PMID 14702039, PMID 17974005